EMBL GEMs Staphylococcus succinus 14BME20: Glycerolipid metabolism
Organism: Staphylococcus succinus 14BME20
3 reactions and 4 genes.
The model file names no subsystems; reactions are grouped by the subsystem or pathway that their identifiers have in BiGG, VMH, KEGG or MetaCyc, so a group may be only a fragment of its pathway.

1. Alcohol dehydrogenase  glycerol  NADP, EC 1.1.1.72
   D-Glyceraldehyde + H+ + NADPH => Glycerol + NADP+  (cytosol)
   Genes: WP_073504961.1 or WP_073505226.1

2. Dihydroxyacetone kinase, EC 2.7.1.29
   ATP + Dihydroxyacetone => ADP + Dihydroxyacetone phosphate + H+  (cytosol)
   Genes: WP_073504928.1

3. D-Glyceraldehyde dehydrogenase, EC 1.2.1.3
   D-Glyceraldehyde + H2O + NAD+ => (R)-Glycerate + 2 H+ + NADH  (cytosol)
   Genes: WP_073505383.1